proline degradation in Arabidopsis thaliana
Subsystem of ArabidopsisCoreModel (ankueken/concordant_complexes), a genome-scale metabolic model of Arabidopsis thaliana. It holds 5 reactions and 3 genes.

- NAD+ + Proline → 2 H+, proton + NADH + 1-Pyrroline-5-carboxylate in the mitochondria. Pro dehydrogenase (EC 1.5.99.8), encoded by ERD5 [AT3G30775] or AT5G38710.
- NAD+ + 2 H2O, water + 1-Pyrroline-5-carboxylate → H+, proton + NADH + Glutamate in the mitochondria. P5C dehydrogenase (EC 1.5.1.12), encoded by ALDH12A1 [AT5G62530].
- 2 H2O, water + NADP+ + 1-Pyrroline-5-carboxylate → H+, proton + NADPH + Glutamate in the mitochondria. P5C dehydrogenase (EC 1.5.1.12), encoded by ALDH12A1 [AT5G62530].
- NADP+ + Proline → 2 H+, proton + NADPH + 1-Pyrroline-5-carboxylate in the mitochondria. Pro dehydrogenase (EC 1.5.99.8), encoded by ERD5 [AT3G30775] or AT5G38710.
- 2 H2O, water + NAD+ + 1-Pyrroline-5-carboxylate → H+, proton + NADH + Glutamate in the chloroplast. P5C dehydrogenase (EC 1.5.1.12), encoded by ALDH12A1 [AT5G62530].